1033739.3 (emmamglass/ProbioticsAndWomensHealth): Thiamine metabolism
Organism: Kurthia massiliensis
9 reactions and 14 genes.
The model file names no subsystems; reactions are grouped by the subsystem or pathway that their identifiers have in BiGG, VMH, KEGG or MetaCyc, so a group may be only a fragment of its pathway.
Gene identifiers with a prefix, such as psyh:D0S48_16410, appear to be sequence matches in KEGG and can belong to other species.

- 4-Methyl-5--2-hydroxyethyl-thiazole + ATP <=> ADP + H+ + 4-Methyl-5--2-phosphoethyl-thiazole in the cytosol. Hydroxyethylthiazole Kinase (EC 2.7.1.50), encoded by psyh:D0S48_16410 or ccl:Clocl_3526.
- 4-Methyl-5--2-phosphoethyl-thiazole + 4-Amino-2-methyl-5-diphosphomethylpyrimidine + H+ <=> Thiamine phosphate + PPi in the cytosol. Tmp-Ppase (EC 2.5.1.3), encoded by lyg:C1N55_19465 or spoa:EQM13_04260.
- H2O + Thiamine phosphate => Thiamin + Phosphate + H+ in the cytosol. Rxnqt-4191.D (EC 3.1.3.-, 3.1.3.100, 3.1.3.2), encoded by sob:CSE16_12155 or llm:llmg_1854 or kzo:NCTC404_00103 or leo:AMK43_06765 or rst:ATY39_05785 or psuu:Psuf_007680.
- ATP + Thiamin <=> AMP + TPP + H+ in the cytosol. Thiamine Pyrophosphokinase (EC 2.7.6.2), encoded by rst:ATY39_02415.
- H2O + TPP <=> Phosphate + H+ + Thiamine phosphate in the cytosol. Thiamin Diphosphate Phosphohydrolase (EC 3.6.1.15), encoded by sob:CSE16_12155 or kzo:NCTC404_00103 or leo:AMK43_06765 or psuu:Psuf_007680.
- Toxopyrimidine + ATP <=> ADP + H+ + 4-Amino-5-phosphomethyl-2-methylpyrimidine in the cytosol. Hydroxymethylpyrimidine Kinase (Phosphorylating) (EC 2.7.1.49), encoded by lyg:C1N55_19470.
- 4-Amino-5-phosphomethyl-2-methylpyrimidine + ATP <=> ADP + 4-Amino-2-methyl-5-diphosphomethylpyrimidine in the cytosol. Hydroxymethylpyrimidine Phosphokinase (EC 2.7.4.7), encoded by lyg:C1N55_19470.
- Toxopyrimidine + 4-Methyl-5--2-hydroxyethyl-thiazole => H2O + Thiamin in the cytosol. Thiamin Hydrolase (EC 3.5.99.2), encoded by psyh:D0S48_16405.
- Pyruvate + H+ + Glyceraldehyde3-phosphate => CO2 + 1-deoxy-D-xylulose5-phosphate in the cytosol. 1-Deoxy-D-Xylulose-5-Phosphate Synthase (EC 2.2.1.7), encoded by kur:ASO14_1274.

Genes: lyg:C1N55_19465, spoa:EQM13_04260, psyh:D0S48_16410, ccl:Clocl_3526, sob:CSE16_12155, llm:llmg_1854, kzo:NCTC404_00103, leo:AMK43_06765, rst:ATY39_05785, psuu:Psuf_007680, lyg:C1N55_19470, rst:ATY39_02415, psyh:D0S48_16405, kur:ASO14_1274